bin10.mdl (vicru93/Community-scale-metabolic-modelling-in-AD), a genome-scale metabolic model of an organism or community that the file does not name: subsystems with one or two reactions
The model file names no subsystems; reactions are grouped by the subsystem or pathway that their identifiers have in BiGG, VMH, KEGG or MetaCyc, so a group may be only a fragment of its pathway.

methylglyoxal degradation VI
1. (R)-Propane-1,2-diol:NAD+ oxidoreductase, EC 1.1.1.77
   NAD + (R)-1,2-Propanediol <-> NADH + H+ + D-Lactaldehyde  (cytosol)
   Genes: g_Roseburia_Cs_.CDS.2488_mRNA and g_Roseburia_Cs_.CDS.2488

Biosynthesis of siderophore group nonribosomal peptides
1. Isochorismate pyruvate-hydrolase, EC 3.3.2.1
   H2O + Isochorismate -> Pyruvate + 2,3-Dihydroxy-2,3-dihydrobenzoate  (cytosol)
   Genes: g_Roseburia_Cs_.CDS.1440_mRNA and g_Roseburia_Cs_.CDS.1440

Benzoate degradation
1. (S)-3-Hydroxybutanoyl-CoA:NADP+ oxidoreductase, EC 1.1.1.157
   NADPH + H+ + Acetoacetyl-CoA -> NADP + (S)-3-Hydroxybutyryl-CoA  (cytosol)
   Genes: g_Roseburia_Cs_.CDS.659_mRNA and g_Roseburia_Cs_.CDS.659
2. 4-Carboxymuconolactone carboxy-lyase, EC 4.1.1.44
   H+ + 4-Carboxymuconolactone -> CO2 + 3-oxoadipate-enol-lactone  (cytosol)
   Genes: g_Roseburia_Cs_.CDS.799_mRNA and g_Roseburia_Cs_.CDS.799

Amino Acid Metabolism
1. aminopeptidase, EC 3.4.13.18
   H2O + gly-asp-L <-> Glycine + L-Aspartate  (cytosol)
   Genes: g_Roseburia_Cs_.CDS.1352_mRNA and g_Roseburia_Cs_.CDS.401 and g_Roseburia_Cs_.CDS.1352 and g_Roseburia_Cs_.CDS.401_mRNA
2. methionyl aminopeptidase
   H2O + gly-glu-L <-> L-Glutamate + Glycine  (cytosol)
   Genes: g_Roseburia_Cs_.CDS.1352_mRNA and g_Roseburia_Cs_.CDS.401 and g_Roseburia_Cs_.CDS.1352 and g_Roseburia_Cs_.CDS.401_mRNA

S-adenosyl-L-methionine cycle I
1. S-ribosylhomocysteine lyase, EC 4.4.1.21
   S-Ribosylhomocysteine -> Homocysteine + 4-5-dihydroxy-2-3-pentanedione  (cytosol)
   Genes: g_Roseburia_Cs_.CDS.1978

Pentose and glucuronate interconversions
1. UDP-glucose:NAD+ 6-oxidoreductase, EC 1.1.1.22
   H2O + 2 NAD + UDP-glucose <-> 2 NADH + 3 H+ + UDPglucuronate  (cytosol)
   Genes: g_Roseburia_Cs_.CDS.2777_mRNA and g_Roseburia_Cs_.CDS.2777 and g_Roseburia_Cs_.CDS.935 and g_Roseburia_Cs_.CDS.935_mRNA
2. ATP:D-xylulose 5-phosphotransferase, EC 2.7.1.17
   ATP + D-Lyxulose -> ADP + H+ + D-Xylulose5-phosphate  (cytosol)
   Genes: g_Roseburia_Cs_.CDS.259_mRNA and g_Roseburia_Cs_.CDS.259 and g_Roseburia_Cs_.CDS.260_mRNA and g_Roseburia_Cs_.CDS.260

(aminomethyl)phosphonate degradation
1. diphosphate phosphohydrolase, EC 3.6.1.1
   H2O + PPi -> 2 Phosphate + H+  (cytosol)
   Genes: g_Roseburia_Cs_.CDS.706_mRNA and g_Roseburia_Cs_.CDS.706

Methionine Metabolism
1. L-Serine hydro-lyase (adding homocysteine), EC 4.2.1.22
   L-Serine + Homocysteine <-> H2O + Cystathionine  (cytosol)
   Genes: g_Roseburia_Cs_.CDS.2588 and g_Roseburia_Cs_.CDS.2588_mRNA

Taurine and hypotaurine metabolism
1. ATP:acetate phosphotransferase, EC 2.7.2.15, 2.7.2.1
   ATP + Acetate <-> ADP + Acetylphosphate  (cytosol)
   Genes: g_Roseburia_Cs_.CDS.1819_mRNA and g_Roseburia_Cs_.CDS.1819
2. acetyl-CoA:phosphate acetyltransferase, EC 2.3.1.8
   Phosphate + Acetyl-CoA -> CoA + Acetylphosphate  (cytosol)

Phenylalanine metabolism
1. acetaldehyde:NAD+ oxidoreductase (CoA-acetylating), EC 1.2.1.10
   NAD + CoA + Acetaldehyde <-> NADH + Acetyl-CoA + H+  (cytosol)
   Genes: g_Roseburia_Cs_.CDS.2811_mRNA and g_Roseburia_Cs_.CDS.2811
2. L-Phenylalanine:2-oxoglutarate aminotransferase, EC 2.6.1.1, 2.6.1.57, 2.6.1.5, 2.6.1.58, 2.6.1.9
   2-Oxoglutarate + L-Phenylalanine <-> L-Glutamate + Phenylpyruvate  (cytosol)
   Genes: (g_Roseburia_Cs_.CDS.2515 and g_Roseburia_Cs_.CDS.2349_mRNA and g_Roseburia_Cs_.CDS.2349 and g_Roseburia_Cs_.CDS.2810_mRNA and g_Roseburia_Cs_.CDS.1178_mRNA and g_Roseburia_Cs_.CDS.1880 and g_Roseburia_Cs_.CDS.2399 and g_Roseburia_Cs_.CDS.2810 and g_Roseburia_Cs_.CDS.1178) or g_Roseburia_Cs_.CDS.1880 or (g_Roseburia_Cs_.CDS.535 and g_Roseburia_Cs_.CDS.535_mRNA)

Fatty Acid Degradation
1. Acetyl-CoA:acetyl-CoA C-acetyltransferase, EC 2.3.1.9
   2 Acetyl-CoA <-> CoA + Acetoacetyl-CoA  (cytosol)
   Genes: (g_Roseburia_Cs_.CDS.658 and g_Roseburia_Cs_.CDS.2343) or (g_Roseburia_Cs_.CDS.658 and g_Roseburia_Cs_.CDS.2343)

Selenoamino acid metabolism
1. ATP:L-selenomethione S-adenosyltransferase, EC 2.5.1.6
   H2O + ATP + Selenomethionine -> Phosphate + PPi + H+ + Se-Adenosylselenomethionine  (cytosol)
   Genes: g_Roseburia_Cs_.CDS.1493 and g_Roseburia_Cs_.CDS.2041 and g_Roseburia_Cs_.CDS.1493_mRNA and g_Roseburia_Cs_.CDS.2041_mRNA

Oxidative Phosphorylation
1. lactate oxidation, EC 1.1.2.3
   L-Lactate + Ubiquinone-8 -> Pyruvate + Ubiquinol-8  (cytosol)
   Genes: g_Roseburia_Cs_.CDS.2695_mRNA and g_Roseburia_Cs_.CDS.2695
2. L-Lactate dehydrogenase (menaquinone), EC 1.1.2.3
   L-Lactate + Menaquinone 8 -> Pyruvate + Menaquinol 8  (cytosol)
   Genes: g_Roseburia_Cs_.CDS.2695_mRNA and g_Roseburia_Cs_.CDS.2695

L-lysine biosynthesis I
1. L-Aspartate-4-semialdehyde hydro-lyase (adding pyruvate and cyclizing), EC 4.2.1.52
   Pyruvate + L-Aspartate4-semialdehyde -> 2 H2O + H+ + Dihydrodipicolinate  (cytosol)
   Genes: g_Roseburia_Cs_.CDS.1190_mRNA and g_Roseburia_Cs_.CDS.1190

Teichoic acid biosynthesis
1. trans-hexaprenyltranstransferase, EC 2.5.1.30, 2.5.1.-
   Isopentenyldiphosphate + all-trans-Hexaprenyl diphosphate -> PPi + H+ + all-trans-Heptaprenyl diphosphate  (cytosol)
   Genes: g_Roseburia_Cs_.CDS.2130 and g_Roseburia_Cs_.CDS.2130_mRNA

Carbon fixation in photosynthetic organisms
1. Sedoheptulose 1,7-bisphosphate D-glyceraldehyde-3-phosphate-lyase, EC 4.1.2.-, 4.1.2.13
   Sedoheptulose 1,7-bisphosphate <-> Glycerone-phosphate + D-Erythrose4-phosphate  (cytosol)
   Genes: g_Roseburia_Cs_.CDS.1020_mRNA and g_Roseburia_Cs_.CDS.1020
2. D-Fructose 6-phosphate:D-glyceraldehyde-3-phosphate glycolaldehyde transferase, EC 2.2.1.1
   D-fructose-6-phosphate + Glyceraldehyde3-phosphate <-> D-Xylulose5-phosphate + D-Erythrose4-phosphate  (cytosol)
   Genes: (g_Roseburia_Cs_.CDS.2473 and g_Roseburia_Cs_.CDS.2473_mRNA) or (g_Roseburia_Cs_.CDS.2472_mRNA and g_Roseburia_Cs_.CDS.2472)

Peptidoglycan Metabolism
1. Undecaprenyl-diphospho-N-acetylmuramoyl-(N-acetylglucosamine)-, EC 6.3.1.2
   ATP + NH3 + Undecaprenyl-diphospho-N-acetylmuramoyl-(N-acetylglucosamine)-L-alanyl-D-glutamyl-L-lysyl-D-alanyl-D-alanine -> ADP + Phosphate + H+ + Undecaprenyl-diphospho-N-acetylmuramoyl-(N-acetylglucosamine)-L-alanyl-D-glutaminyl-L-lysyl-D-alanyl-D-alanine  (cytosol)
   Genes: g_Roseburia_Cs_.CDS.427 and g_Roseburia_Cs_.CDS.427_mRNA and g_Roseburia_Cs_.CDS.631_mRNA and g_Roseburia_Cs_.CDS.631

Purine and Pyrimidine Biosynthesis
1. guanylate kinase (GMP:dATP)
   H+ + dATP + GMP <-> GDP + dADP  (cytosol)
   Genes: g_Roseburia_Cs_.CDS.371 and g_Roseburia_Cs_.CDS.371_mRNA

Murein Biosynthesis
1. murein D,D-carboxypeptidase (murein5p4p) (periplasm), EC 3.4.16.4
   H2O + two linked disacharide pentapeptide and tetrapeptide murein units (uncrosslinked, middle of chain) <-> D-Alanine + two linked disacharide tetrapeptide murein units (uncrosslinked, middle of chain)  (cytosol)
   Genes: g_Roseburia_Cs_.CDS.1752_mRNA and g_Roseburia_Cs_.CDS.690 and g_Roseburia_Cs_.CDS.1752 and g_Roseburia_Cs_.CDS.1646_mRNA and g_Roseburia_Cs_.CDS.1484_mRNA and g_Roseburia_Cs_.CDS.1484 and g_Roseburia_Cs_.CDS.690_mRNA and g_Roseburia_Cs_.CDS.1646
2. murein D,D-carboxypeptidase (murein5px4p) (periplasm), EC 3.4.16.4
   H2O + two disacharide linked murein units, pentapeptide crosslinked tetrapeptide (A2pm->D-ala) (middle of chain) <-> D-Alanine + two disacharide linked murein units, tetrapeptide corsslinked tetrapeptide (A2pm->D-ala) (middle of chain)  (cytosol)
   Genes: g_Roseburia_Cs_.CDS.1752_mRNA and g_Roseburia_Cs_.CDS.690 and g_Roseburia_Cs_.CDS.1752 and g_Roseburia_Cs_.CDS.1646_mRNA and g_Roseburia_Cs_.CDS.1484_mRNA and g_Roseburia_Cs_.CDS.1484 and g_Roseburia_Cs_.CDS.690_mRNA and g_Roseburia_Cs_.CDS.1646

Biotin metabolism
1. Biotin:CoA ligase (AMP-forming), EC 6.3.4.11, 6.3.4.9, 6.2.1.11, 6.3.4.15, 6.3.4.10
   ATP + BIOT -> PPi + Biotinyl-5-AMP  (cytosol)
   Genes: g_Roseburia_Cs_.CDS.2326
2. Biotinyl-5'-AMP:apo-[carboxylase] ligase (AMP-forming), EC 6.3.4.11, 6.3.4.9, 6.3.4.10, 6.3.4.15
   Biotinyl-5-AMP + Apo-[carboxylase] <-> AMP + H+ + Holo-[carboxylase]  (cytosol)
   Genes: g_Roseburia_Cs_.CDS.2326

Citric Acid Cycle
1. fumarate reductase, EC 1.3.99.1
   Fumarate + Menaquinol 8 <-> Succinate + Menaquinone 8  (cytosol)
   Genes: g_Roseburia_Cs_.CDS.2713_mRNA and g_Roseburia_Cs_.CDS.2713
2. fumarate reductase, EC 1.3.99.1
   Fumarate + 2-Demethylmenaquinol 8 <-> Succinate + 2-Demethylmenaquinone 8  (cytosol)
   Genes: g_Roseburia_Cs_.CDS.2713_mRNA and g_Roseburia_Cs_.CDS.2713

Respiration
1. polyphosphate kinase, EC 2.7.4.1
   ATP + Phosphate <-> ADP + PPi  (cytosol)
   Genes: g_Roseburia_Cs_.CDS.137 and g_Roseburia_Cs_.CDS.137_mRNA
2. polyphosphate kinase, EC 2.7.4.1
   ATP + PPi + H+ <-> ADP + Triphosphate  (cytosol)
   Genes: g_Roseburia_Cs_.CDS.137 and g_Roseburia_Cs_.CDS.137_mRNA

rubber biosynthesis
1. Farnesyl diphosphate:Isopentenyl diphosphate farnesyl cistransferase, EC 2.5.1.-
   Isopentenyldiphosphate + Farnesyldiphosphate -> PPi + H+ + trans,trans,cis-Geranylgeranyl diphosphate  (cytosol)
   Genes: g_Roseburia_Cs_.CDS.2310 and g_Roseburia_Cs_.CDS.2310_mRNA and g_Roseburia_Cs_.CDS.126_mRNA and g_Roseburia_Cs_.CDS.126

glycerol degradation V
1. Phosphoenolpyruvate:glycerone phosphotransferase, EC 2.7.1.121
   Phosphoenolpyruvate + Glycerone <-> Pyruvate + Glycerone-phosphate  (cytosol)
   Genes: g_Roseburia_Cs_.CDS.1327 and g_Roseburia_Cs_.CDS.1525 and g_Roseburia_Cs_.CDS.1525_mRNA and g_Roseburia_Cs_.CDS.1327_mRNA

molybdenum cofactor biosynthesis
1. ATP phosphohydrolase (molybdate-importing), EC 3.6.3.29
   H2O [cytosol] + ATP [cytosol] + Molybdate [extracellular space] -> ADP [cytosol] + Phosphate [cytosol] + H+ [cytosol] + Molybdate [cytosol]
   Genes: g_Roseburia_Cs_.CDS.2723_mRNA and g_Roseburia_Cs_.CDS.2723

Carbohydrates and related molecules
1. 6-phospho-beta-glucosidase
   H2O + Salicin-6P -> D-glucose-6-phosphate + Saligenin  (cytosol)
   Genes: g_Roseburia_Cs_.CDS.1526 and g_Roseburia_Cs_.CDS.1463 and g_Roseburia_Cs_.CDS.1462_mRNA and g_Roseburia_Cs_.CDS.1526_mRNA and g_Roseburia_Cs_.CDS.1462 and g_Roseburia_Cs_.CDS.1463_mRNA

Transport, Nuclear
1. Inorganic phosphate transporter, EC 2.A.20.-.-
   Phosphate [cytosol] + H+ [cytosol] -> Phosphate [extracellular space] + H+ [extracellular space]
   Genes: g_Roseburia_Cs_.CDS.998_mRNA and g_Roseburia_Cs_.CDS.1536 and g_Roseburia_Cs_.CDS.1536_mRNA and g_Roseburia_Cs_.CDS.998
2. CoA transporter
   CoA [extracellular space] -> CoA [cytosol]

ophiobolin F biosynthesis
1. geranylgeranyl-diphosphate:isopentenyl-diphosphate transtransferase, EC 2.5.1.81
   Isopentenyldiphosphate + Geranylgeranyl diphosphate -> PPi + H+ + pendp  (cytosol)
   Genes: g_Roseburia_Cs_.CDS.2130 and g_Roseburia_Cs_.CDS.2130_mRNA

Sulfur metabolism
1. adenosine 3',5'-bisphosphate,sulfite:oxidized-thioredoxin oxidoreductase (3'-phosphoadenosine-5'-phosphosulfate -forming), EC 1.8.4.8
   3-phosphoadenylylsulfate + trdrd -> Adenosine 3-5-bisphosphate + H+ + Sulfite + trdox  (cytosol)
   Genes: g_Roseburia_Cs_.CDS.1402

aerobic respiration I (cytochrome c)
1. fumarate reductase complex (i.e. FRD, involved in anaerobic respiration, repressed in aerobic respiration), EC 1.3.5.1, 1.3.99.1
   Succinate + Ubiquinone-8 -> Fumarate + Ubiquinol-8  (cytosol)
   Genes: g_Roseburia_Cs_.CDS.2713_mRNA and g_Roseburia_Cs_.CDS.2713

Quinone Biosynthesis
1. PPTT, EC 2.5.1.33, 2.5.1.-
   Isopentenyldiphosphate + pendp -> PPi + H+ + all-trans-Hexaprenyl diphosphate  (cytosol)
   Genes: g_Roseburia_Cs_.CDS.2130 and g_Roseburia_Cs_.CDS.2130_mRNA

Methionine and cysteine metabolism
1. O-Succinyl-L-homoserine succinate-lyase (adding cysteine), EC 2.5.1.48
   Succinate + H+ + Cystathionine <-> L-Cysteine + O-Succinyl-L-homoserine  (cytosol)
   Genes: g_Roseburia_Cs_.CDS.1030_mRNA and g_Roseburia_Cs_.CDS.1030

Carbon fixation pathways in prokaryotes
1. Succinate:(acceptor) oxidoreductase, EC 1.3.99.1
   FAD + Succinate + H+ -> Fumarate + FADH2  (cytosol)
   Genes: g_Roseburia_Cs_.CDS.2713_mRNA and g_Roseburia_Cs_.CDS.2713

Butanoate metabolism
1. butanoyl-CoA:phosphate butanoyltransferase, EC 2.3.1.19
   Phosphate + Butyryl-CoA -> CoA + Butanoylphosphate  (cytosol)
   Genes: g_Roseburia_Cs_.CDS.2030 and g_Roseburia_Cs_.CDS.2030_mRNA
2. ATP:butanoate 1-phosphotransferase, EC 2.7.2.7
   ADP + Butanoylphosphate -> ATP + Butyrate  (cytosol)
   Genes: g_Roseburia_Cs_.CDS.2031_mRNA and g_Roseburia_Cs_.CDS.2031

Nucleotide Metabolism
1. adenylate kinase (Inorganic triphosphate)
   AMP + Triphosphate <-> ADP + PPi  (cytosol)
   Genes: g_Roseburia_Cs_.CDS.400 and g_Roseburia_Cs_.CDS.400_mRNA

Lipopolysaccharide biosynthesis
1. (R)-3-Hydroxytetradecanoly-[acyl-carrier-protein]:UDP-N-acetyl-glucosamine 3-O-(3-hydroxytetradecanoyl)transferase, EC 2.3.1.129
   UDP-N-acetylglucosamine + H+ + HMA -> UDP-3-O-(beta-hydroxymyristoyl)-N-acetylglucosamine + ACP  (cytosol)
   Genes: g_Roseburia_Cs_.CDS.1016 and g_Roseburia_Cs_.CDS.1016_mRNA and g_Roseburia_Cs_.CDS.2867_mRNA and g_Roseburia_Cs_.CDS.2867

9-decynoate biosynthesis
1. acyl-[acyl-carrier-protein] synthetase  (n-C10:0), EC 6.2.1.20
   ATP + Decanoate + ACP -> PPi + AMP + H+ + Decanoyl-ACP  (cytosol)
   Genes: g_Roseburia_Cs_.CDS.1016 and g_Roseburia_Cs_.CDS.1016_mRNA and g_Roseburia_Cs_.CDS.2867_mRNA and g_Roseburia_Cs_.CDS.2867

sedoheptulose bisphosphate bypass
1. ATP:Sedoheptulose 7-phosphate 1-phosphotransferase, EC 2.7.1.11
   ATP + Sedoheptulose7-phosphate -> ADP + H+ + Sedoheptulose 1,7-bisphosphate  (cytosol)
   Genes: g_Roseburia_Cs_.CDS.1295_mRNA and g_Roseburia_Cs_.CDS.1465 and g_Roseburia_Cs_.CDS.1295 and g_Roseburia_Cs_.CDS.1465_mRNA

enterobacterial common antigen biosynthesis
1. dTDP-4-amino-4,6-dideoxy-D-galactose:2-oxoglutarate aminotransferase, EC 2.6.1.33, 2.6.1.-, 2.6.1.59
   2-Oxoglutarate + dTDP-4-amino-4,6-dideoxy-D-galactose <-> L-Glutamate + dTDP-4-oxo-6-deoxy-D-glucose  (cytosol)
   Genes: g_Roseburia_Cs_.CDS.116 and g_Roseburia_Cs_.CDS.116_mRNA
2. UDP-N-acetyl-D-glucosamine:undecaprenyl-phosphate N-acetyl-D-glucosamine phosphotransferase, EC 2.7.8.33
   UDP-N-acetylglucosamine + Undecaprenylphosphate -> UMP + Undecaprenyl diphospho N-acetyl-glucosamine  (cytosol)

reductive acetyl coenzyme A pathway I (homoacetogenic bacteria)
1. [c0], EC 1.2.7.4
   H2O + CO + 2 Oxidizedferredoxin <-> CO2 + 3 H+ + 2 Reducedferredoxin  (cytosol)
   Genes: g_Roseburia_Cs_.CDS.1305_mRNA and g_Roseburia_Cs_.CDS.1305 and g_Roseburia_Cs_.CDS.2929_mRNA and g_Roseburia_Cs_.CDS.2929 and g_Roseburia_Cs_.CDS.559 and g_Roseburia_Cs_.CDS.1948_mRNA and g_Roseburia_Cs_.CDS.1948 and g_Roseburia_Cs_.CDS.559_mRNA

superpathway of branched chain amino acid biosynthesis
1. (R)-2,3-Dihydroxy-3-methylbutanoate:NADP+ oxidoreductase (isomerizing), EC 1.1.1.86
   NADP + (2R)-2,3-dihydroxy-3-methylbutanoate <-> NADPH + H+ + (2S)-2-hydroxy-2-methyl-3-oxobutanoate  (cytosol)
   Genes: g_Roseburia_Cs_.CDS.1547_mRNA and g_Roseburia_Cs_.CDS.1547

ATP biosynthesis
1. F(1)-ATPase, EC 3.6.3.14, 7.1.2.2
   ADP [cytosol] + Phosphate [cytosol] + 4 H+ [extracellular space] <-> H2O [cytosol] + ATP [cytosol] + 3 H+ [cytosol]
   Genes: g_Roseburia_Cs_.CDS.1422 and g_Roseburia_Cs_.CDS.1422_mRNA and g_Roseburia_Cs_.CDS.1953 and g_Roseburia_Cs_.CDS.1425_mRNA and g_Roseburia_Cs_.CDS.1881_mRNA and g_Roseburia_Cs_.CDS.1952 and g_Roseburia_Cs_.CDS.1952_mRNA and g_Roseburia_Cs_.CDS.1421 and g_Roseburia_Cs_.CDS.1882_mRNA and g_Roseburia_Cs_.CDS.1951 and g_Roseburia_Cs_.CDS.1951_mRNA and g_Roseburia_Cs_.CDS.1421_mRNA and g_Roseburia_Cs_.CDS.1882 and g_Roseburia_Cs_.CDS.1953_mRNA and g_Roseburia_Cs_.CDS.1425 and g_Roseburia_Cs_.CDS.1881

bis(guanylyl molybdenum cofactor) biosynthesis
1. [c0]
   H+ + Molybdopterin + Mo-molybdopterin <-> H2O + bis(molybdenum cofactor)  (cytosol)
   Genes: g_Roseburia_Cs_.CDS.2014 and g_Roseburia_Cs_.CDS.2014_mRNA
2. [c0], EC 2.7.7.77
   2 GTP + bis(molybdenum cofactor) <-> 2 PPi + bis(guanylyl molybdopterin) cofactor  (cytosol)
   Genes: g_Roseburia_Cs_.CDS.2014 and g_Roseburia_Cs_.CDS.2014_mRNA

guanylyl molybdenum cofactor biosynthesis
1. MobA, EC 2.7.7.77
   GTP + Mo-molybdopterin <-> PPi + MGD  (cytosol)
   Genes: g_Roseburia_Cs_.CDS.2014 and g_Roseburia_Cs_.CDS.2014_mRNA

methylerythritol phosphate pathway I
1. [c0], EC 1.17.7.3
   H2O + 1-Hydroxy-2-methyl-2-butenyl 4-diphosphate + Oxidized-flavodoxins <-> 2 H+ + 2-C-methyl-D-erythritol2-4-cyclodiphosphate + Reduced-flavodoxins  (cytosol)
   Genes: g_Roseburia_Cs_.CDS.122 and g_Roseburia_Cs_.CDS.122_mRNA

thioredoxin pathway
1. NADPH-thioredoxin reductase, EC 1.8.1.9
   NADP + Red-Thioredoxin <-> NADPH + H+ + Ox-Thioredoxin  (cytosol)
   Genes: g_Roseburia_Cs_.CDS.1203 and g_Roseburia_Cs_.CDS.1203_mRNA

thiazole biosynthesis I (facultative anaerobic bacteria)
1. [c0]
   C15812 + Adenylated-ThiS-Proteins + 2 Reducedferredoxin -> AMP + Sulfur-Carrier-Proteins-ThiI + C-terminal Gly-NH-CH(2)-C(O)SH residue + 2 Oxidizedferredoxin  (cytosol)
   Genes: g_Roseburia_Cs_.CDS.834_mRNA and g_Roseburia_Cs_.CDS.2865 and g_Roseburia_Cs_.CDS.834 and g_Roseburia_Cs_.CDS.2865_mRNA

glycogen degradation I
1. maltodextrin phosphorylase, EC 2.4.1.1
   Phosphate + Maltotetraose <-> Glucose-1-phosphate + Amylotriose  (cytosol)
   Genes: g_Roseburia_Cs_.CDS.119_mRNA and g_Roseburia_Cs_.CDS.557 and g_Roseburia_Cs_.CDS.557_mRNA and g_Roseburia_Cs_.CDS.119

thiazole component of thiamine diphosphate biosynthesis I
1. cysteine:[ThiI sulfur-carrier protein]-L-cysteine sulfurtransferase desulfurase
   L-Cysteine + Sulfur-Carrier-Proteins-ThiI -> L-Alanine + C15812  (cytosol)
   Genes: g_Roseburia_Cs_.CDS.220 and g_Roseburia_Cs_.CDS.1600_mRNA and g_Roseburia_Cs_.CDS.955 and g_Roseburia_Cs_.CDS.963_mRNA and g_Roseburia_Cs_.CDS.1928_mRNA and g_Roseburia_Cs_.CDS.963 and g_Roseburia_Cs_.CDS.220_mRNA and g_Roseburia_Cs_.CDS.1600 and g_Roseburia_Cs_.CDS.1928 and g_Roseburia_Cs_.CDS.955_mRNA

Lysine degradation
1. 6-Amino-2-oxohexanoate cyclation
   2-Oxo-6-aminocaproate -> H2O + H+ + delta1-Piperideine-2-carboxylate  (cytosol)

Tryptophan metabolism
1. rxn02989
   2-Amino-3-carboxymuconate semialdehyde -> H2O + Quinolinate  (cytosol)

Nucleotide Salvage Pathway
1. ATP aminohydrolase, EC 3.5.4.18
   H2O + ATP + H+ -> NH3 + ITP  (cytosol)

aminopropanol phosphate biosynthesis II
1. L-2-amino-3-oxobutanoate decarboxylation (spontaneous)
   H+ + L-2-Amino-acetoacetate -> CO2 + Aminoacetone  (cytosol)

Transport, Golgi Apparatus
1. CO2 transporter via diffusion
   CO2 [extracellular space] <-> CO2 [cytosol]

L-lysine degradation VII
1. RXN-8243
   H2O2 + 2-Oxo-6-aminocaproate -> H2O + CO2 + 5-Aminopentanoate  (cytosol)

Transport, Mitochondrial
1. ethanol transport via diffusion (extracellular to periplasm)
   Ethanol [cytosol] <-> Ethanol [extracellular space]

poly(ribitol phosphate) wall teichoic acid biosynthesis I (B. subtilis)
1. UDP-N-acetyl-D-mannosamine:N-acetyl-beta-D-glucosaminyldiphosphoundecaprenol beta-1,4-N-acetylmannosaminyltransferase, EC 2.4.1.187
   Undecaprenyl diphospho N-acetyl-glucosamine + UDP-N-acetyl-D-mannosamine -> UDP + N-Acetyl-beta-D-mannosaminyl-1,4-N-acetyl-D- glucosaminyldiphosphoundecaprenol  (cytosol)

Fatty Acid Metabolism
1. Fatty acid oxidation (n-C16:1)
   7 NADH + PPi + AMP + 8 Acetyl-CoA + 2 H+ + 6 FADH2 -> 7 H2O + ATP + 7 NAD + 8 CoA + 6 FAD + hexadecenoate  (cytosol)
2. fatty acid synthase (n-C18:0)
   2 NADPH + 3 H+ + Malonyl-CoA + Palmitate -> H2O + 2 NADP + CoA + CO2 + ocdca  (cytosol)